Alternate Carbon Metabolism in Escherichia coli K-12
Subsystem of Escherichia_coli_K12_SEED_model (Dordt-Statistics-Research/Bacterial-Code), a genome-scale metabolic model of Escherichia coli K-12. It holds 194 reactions and 176 genes.
The model file names no subsystems; reactions are grouped by the subsystem or pathway that their identifiers have in BiGG, VMH, KEGG or MetaCyc, so a group may be only a fragment of its pathway.

- NADH + H+ + O2 + 3-Coumaric acid => NAD + 2,3-dihydroxicinnamic acid + H2O in the cytosol_0. 3 hydroxycinnamate hydroxylase (EC 1.14.13.-), encoded by fig|83333.1.peg.344.
- 2,3-dihydroxicinnamic acid + O2 => 2-Hydroxy-6-ketononatrienedioate + H+ in the cytosol_0. 2 3 dihydroxycinnamate 1 2 dioxygenase (EC 1.13.11.16), encoded by fig|83333.1.peg.345.
- 2-Hydroxy-6-ketononatrienedioate + H2O => Oxopent-4-enoate + Fumarate + H+ in the cytosol_0. 2 hydroxy 6 ketononotrienedioate hydrolase (EC 3.7.1.-), encoded by fig|83333.1.peg.346.
- Oxopent-4-enoate + H2O => 4-Hydroxy-2-oxovalerate in the cytosol_0. 2 oxopent 4 enoate hydratase (EC 4.2.1.80), encoded by fig|83333.1.peg.347.
- 4-Hydroxy-2-oxovalerate => Acetaldehyde + Pyruvate in the cytosol_0. 4 hydroxy 2 oxopentanoate pyruvate lyase (EC 4.1.3.39), encoded by fig|83333.1.peg.349.
- 2-Dehydro-3-deoxy-D-galactonate 6-phosphate <=> Pyruvate + Glyceraldehyde3-phosphate in the cytosol_0. 2 Dehydro 3 deoxy D galactonate 6 phosphate (EC 4.1.2.21), encoded by fig|83333.1.peg.3628.
- Methylisocitrate <=> Pyruvate + Succinate in the cytosol_0. 2S 3R 3 Hydroxybutane 1 2 3 tricarboxylate pyruvate lyase (EC 4.1.3.30), encoded by fig|83333.1.peg.328.
- Succinate + Propionyl-CoA => Propionate + Succinyl-CoA in the cytosol_0. Propanoyl CoA succinate CoA transferase (EC 2.8.3.1), encoded by fig|83333.1.peg.2871.
- Succinyl-CoA => D-methylmalonyl-CoA in the cytosol_0. CustomReaction, encoded by fig|83333.1.peg.2868.
- H+ + D-methylmalonyl-CoA => Propionyl-CoA + CO2 in the cytosol_0. S 2 Methyl 3 oxopropanoyl CoA carboxy lyase (EC 4.1.1.41), encoded by fig|83333.1.peg.2870.
- Propionyl-CoA + H2O + Oxaloacetate => 2-Methylcitrate + CoA + H+ in the cytosol_0. 2 Methylcitrate oxaloacetate lyase (EC 4.1.3.31), encoded by fig|83333.1.peg.330.
- 2-Methylcitrate => cis-2-Methylaconitate + H2O in the cytosol_0. 2 Hydroxybutane 1 2 3 tricarboxylate hydro lyase (EC 4.2.1.79), encoded by fig|83333.1.peg.331.
- Methylisocitrate <=> cis-2-Methylaconitate + H2O in the cytosol_0. 2S 3R 3 Hydroxybutane 1 2 3 tricarboxylate hydro lyase (EC 4.2.1.99), encoded by fig|83333.1.peg.118.
- Propionyl-CoA + Phosphate => CoA + Propionyl phosphate in the cytosol_0. acetyl CoA phosphate acetyltransferase (EC 2.3.1.8), encoded by fig|83333.1.peg.2271.
- Propionate + ATP <=> ADP + Propionyl phosphate in the cytosol_0. ATP acetate phosphotransferase (EC 2.7.2.1), encoded by fig|83333.1.peg.3061.
- Propionate + CoA + ATP => Propionyl-CoA + ADP + Phosphate in the cytosol_0. Propanoate CoA ligase ADP forming (EC 6.2.1.13), encoded by fig|83333.1.peg.3979.
- D-Tagatose 1,6-biphosphate <=> Glycerone-phosphate + Glyceraldehyde3-phosphate in the cytosol_0. D Tagatose 1 6 bisphosphate triosephosphate lyase (EC 4.1.2.40), encoded by (fig|83333.1.peg.3077 and fig|83333.1.peg.3082) or (fig|83333.1.peg.2070 and fig|83333.1.peg.2071).
- L-Fuculose1-phosphate <=> L-Lactaldehyde + Glycerone-phosphate in the cytosol_0. L Fuculose 1 phosphate lactaldehyde lyase (EC 4.1.2.17), encoded by fig|83333.1.peg.2694 or fig|83333.1.peg.2756.
- NADP + Glycerol-3-phosphate <=> Glycerone-phosphate + NADPH + H+ in the cytosol_0. sn Glycerol 3 phosphate NADP 2 oxidoreductase (EC 1.1.1.261), encoded by fig|83333.1.peg.3544.
- L-Rhamnulose 1-phosphate <=> L-Lactaldehyde + Glycerone-phosphate in the cytosol_0. L Rhamnulose 1 phosphate lactaldehyde lyase (EC 4.1.2.19), encoded by fig|83333.1.peg.3823.
- NAD + L-Lactaldehyde + H2O => NADH + L-Lactate + 2 H+ in the cytosol_0. S lactaldehyde NAD oxidoreductase (EC 1.2.1.21), encoded by fig|83333.1.peg.1403.
- NAD + 1,2-Propanediol <=> L-Lactaldehyde + NADH + H+ in the cytosol_0. Propane 1 2 diol NAD oxidoreductase (EC 1.1.1.77), encoded by fig|83333.1.peg.2755.
- Acetaldehyde + NAD + H2O => NADH + 2 H+ + Acetate in the cytosol_0. Acetaldehyde NAD oxidoreductase (EC 1.2.1.3), encoded by fig|83333.1.peg.1288.
- Acetaldehyde + NADP + H2O => NADPH + 2 H+ + Acetate in the cytosol_0. Acetaldehyde NADP oxidoreductase (EC 1.2.1.3), encoded by fig|83333.1.peg.3522.
- Dihydro-3-coumaric acid + NADH + H+ + O2 => NAD + 2,3-Dihydroxyphenylpropanoate + H2O in the cytosol_0. 3 3 hydroxy phenylpropionate hydroxylase (EC 1.14.13.-), encoded by fig|83333.1.peg.344.
- 2,3-Dihydroxyphenylpropanoate + O2 => 2-Hydroxy-6-oxonona-2,4-diene-1,9-dioate + H+ in the cytosol_0. 2 3 dihydroxypheylpropionate 1 2 dioxygenase (EC 1.13.11.16), encoded by fig|83333.1.peg.345.
- H2O + 2-Hydroxy-6-oxonona-2,4-diene-1,9-dioate => Oxopent-4-enoate + Succinate + H+ in the cytosol_0. 2 hydroxy 6 ketonona 2 4 dienedioic acid hydrolase (EC 3.7.1.-), encoded by fig|83333.1.peg.346.
- D-Arabinose5-phosphate <=> D-Ribulose5-phosphate in the cytosol_0. D Arabinose 5 phosphate ketol isomerase (EC 5.3.1.13), encoded by fig|83333.1.peg.3140 or fig|83333.1.peg.2663.
- Amylose => Maltohexaose in the cytosol_0. alpha amylase, encoded by fig|83333.1.peg.1907.
- Maltose + Maltohexaose => D-Glucose + Maltoheptaose in the cytosol_0. Amylomaltase maltohexaose (EC 2.4.1.25), encoded by fig|83333.1.peg.3351.
- Acetyl-CoA + D-Glucose <=> 6-Acetyl-D-glucose + CoA in the cytosol_0. D glucose O acetyltransferase (EC 2.3.1.79), encoded by fig|83333.1.peg.455.
- D-Glucose <=> D-Fructose in the cytosol_0. xylose isomerase (EC 5.3.1.5), encoded by fig|83333.1.peg.3499.
- D-Fructose + ATP => D-fructose-6-phosphate + ADP + H+ in the cytosol_0. ATP D fructose 6 phosphotransferase (EC 2.7.1.1), encoded by fig|83333.1.peg.391.
- Allulose 6-phosphate <=> D-fructose-6-phosphate in the cytosol_0. Allulose 6 phosphate epimerase (EC 5.1.3, 5.1.3.-), encoded by fig|83333.1.peg.3997.
- D-fructose-6-phosphate + H2O => D-Fructose + Phosphate in the cytosol_0. D fructose 6 phosphate phosphatase, encoded by fig|83333.1.peg.808.
- NAD + D-mannitol-1-phosphate <=> D-fructose-6-phosphate + NADH + H+ in the cytosol_0. mannitol 1 phosphate 5 dehydrogenase (EC 1.1.1.17), encoded by fig|83333.1.peg.3535.
- D-mannose-6-phosphate <=> D-fructose-6-phosphate in the cytosol_0. D Mannose 6 phosphate ketol isomerase (EC 5.3.1.8), encoded by fig|83333.1.peg.1599.
- Sorbitol 6-phosphate + NAD <=> D-fructose-6-phosphate + NADH + H+ in the cytosol_0. D sorbitol 6 phosphate NAD 2 oxidoreductase (EC 1.1.1.140), encoded by fig|83333.1.peg.2660.
- H2O + Maltoheptaose => D-Glucose + Maltohexaose in the cytosol_0. Maltodextrin glucosidase maltoheptaose (EC 3.2.1.20), encoded by fig|83333.1.peg.400.
- H2O + Maltohexaose => D-Glucose + Maltopentaose in the cytosol_0. Maltodextrin glucosidase maltohexaose (EC 3.2.1.20), encoded by fig|83333.1.peg.400.
- Maltose + Maltopentaose => D-Glucose + Maltohexaose in the cytosol_0. Amylomaltase maltopentaose (EC 2.4.1.25), encoded by fig|83333.1.peg.3351.
- Maltohexaose + Phosphate <=> Glucose-1-phosphate + Maltopentaose in the cytosol_0. Maltodextrin phosphorylase maltohexaose (EC 2.4.1.1), encoded by fig|83333.1.peg.3352.
- Maltopentaose + Phosphate <=> Maltotetraose + Glucose-1-phosphate in the cytosol_0. Maltodextrin phosphorylase maltopentaose (EC 2.4.1.1), encoded by fig|83333.1.peg.3352.
- Maltoheptaose + Phosphate <=> Glucose-1-phosphate + Maltohexaose in the cytosol_0. Maltodextrin phosphorylase maltoheptaose (EC 2.4.1.1), encoded by fig|83333.1.peg.3352.
- Glucose-1-phosphate <=> D-glucose-6-phosphate in the cytosol_0. alpha D Glucose 1 phosphate 1 6 phosphomutase (EC 5.4.2.2), encoded by fig|83333.1.peg.2649 or fig|83333.1.peg.678.
- H2O + fructoselysine Phosphate <=> D-glucose-6-phosphate + L-Lysine in the cytosol_0. Fructoselysine phosphate deglycase, encoded by fig|83333.1.peg.3306.
- D-glucose-6-phosphate + UDP-glucose => Trehalose 6-phosphate + H+ + UDP in the cytosol_0. UDPglucose D glucose 6 phosphate 1 alpha D glucosyltransferase (EC 2.4.1.15), encoded by fig|83333.1.peg.1880.
- Trehalose 6-phosphate + H2O => D-glucose-6-phosphate + D-Glucose in the cytosol_0. alpha alpha Trehalose 6 phosphate phosphoglucohydrolase (EC 3.2.1.93), encoded by fig|83333.1.peg.4149.
- Trehalose 6-phosphate + H2O => TRHL + Phosphate in the cytosol_0. Trehalose 6 phosphate phosphohydrolase (EC 3.1.3.12), encoded by fig|83333.1.peg.1881.
- H2O + TRHL => 2 D-Glucose in the cytosol_0. alpha alpha Trehalose glucohydrolase (EC 3.2.1.28), encoded by fig|83333.1.peg.3452.
- UDP-glucose + D-Galactose 1-phosphate <=> UDP-galactose + Glucose-1-phosphate in the cytosol_0. UDPglucose alpha D galactose 1 phosphate uridylyltransferase (EC 2.7.7.12), encoded by fig|83333.1.peg.744.
- UDP-glucose <=> UDP-galactose in the cytosol_0. UDPglucose 4 epimerase (EC 5.1.3.2), encoded by fig|83333.1.peg.745.
- Maltotetraose + Maltose => D-Glucose + Maltopentaose in the cytosol_0. Amylomaltase maltotetraose (EC 2.4.1.25), encoded by fig|83333.1.peg.3351.
- H2O + Maltopentaose => Maltotetraose + D-Glucose in the cytosol_0. Maltodextrin glucosidase maltopentaose (EC 3.2.1.20, 3.2.1.74), encoded by fig|83333.1.peg.400.
- Maltotetraose + H2O => Amylotriose + D-Glucose in the cytosol_0. Maltodextrin glucosidase maltotetraose, encoded by fig|83333.1.peg.400.
- Amylotriose + Maltose => Maltotetraose + D-Glucose in the cytosol_0. Amylomaltase maltotriose (EC 2.4.1.25), encoded by fig|83333.1.peg.3351.
- Amylotriose + H2O => Maltose + D-Glucose in the cytosol_0. Maltodextrin glucosidase maltotriose (EC 3.2.1.20), encoded by fig|83333.1.peg.400.
- Acetyl-CoA + Maltose <=> CoA + Acetyl-maltose in the cytosol_0. Acetyl CoA maltose O acetyltransferase (EC 2.3.1.79), encoded by fig|83333.1.peg.455.
- Amylose => Maltohexaose in the periplasm. CustomReaction, encoded by fig|83333.1.peg.3505.
- H2O + Arbutin-6P => D-glucose-6-phosphate + Quinol in the cytosol_0. Arbutin 6 phosphate glucohydrolase (EC 3.2.1.86), encoded by fig|83333.1.peg.2853.
- H2O + MurNAc 6-phosphate => N-Acetyl-D-glucosamine 6-phosphate + D-Lactate in the cytosol_0. N acetylmuramate 6 phosphate hydrolase (EC 4.2.1.126), encoded by fig|83333.1.peg.2396.
- N-Acetyl-D-glucosamine 6-phosphate + H2O => D-Glucosamine phosphate + Acetate in the cytosol_0. N Acetyl D glucosamine 6 phosphate amidohydrolase (EC 3.5.1.25), encoded by fig|83333.1.peg.667.
- H2O + D-Glucosamine phosphate => NH3 + D-fructose-6-phosphate in the cytosol_0. D Glucosamine 6 phosphate ketol isomerasedeaminating (EC 3.5.99.6), encoded by fig|83333.1.peg.668.
- N-Acetyl-D-glucosamine 6-phosphate <=> N-Acetylmannosamine 6-phosphate in the cytosol_0. N Acetyl D glucosamine 6 phosphate 2 epimerase (EC 5.1.3.9), encoded by fig|83333.1.peg.3167.
- Neu5Ac => Pyruvate + N-Acetyl-D-mannosamine in the cytosol_0. N Acetylneuraminate pyruvate lyase (EC 4.1.3.3), encoded by fig|83333.1.peg.3169.
- N-Acetyl-D-mannosamine + ATP => N-Acetylmannosamine 6-phosphate + ADP + H+ in the cytosol_0. ATP N acyl D mannosamine 6 phosphotransferase (EC 2.7.1.60), encoded by fig|83333.1.peg.3166.
- H2O + Adenosine => Adenine + D-Ribose in the cytosol_0. Adenosine ribohydrolase (EC 3.2.2.8), encoded by fig|83333.1.peg.30.
- ATP + D-Ribose => ADP + H+ + ribose-5-phosphate in the cytosol_0. ATP D ribose 5 phosphotransferase (EC 2.7.1.15), encoded by fig|83333.1.peg.3690.
- Ribose 1-phosphate <=> ribose-5-phosphate in the cytosol_0. D Ribose 1 5 phosphomutase (EC 5.4.2.7), encoded by fig|83333.1.peg.3315 or fig|83333.1.peg.4291.
- H2O + ribose-5-phosphate => D-Ribose + Phosphate in the cytosol_0. ribose 5 phosphate phosphatase, encoded by fig|83333.1.peg.808.
- NAD + H2O + alpha-Tolualdehyde <=> PACT + NADH + 2 H+ in the cytosol_0. Phenylacetaldehyde NAD oxidoreductase (EC 1.2.1.39), encoded by fig|83333.1.peg.1375.
- PACT + CoA + ATP => Phenylacetyl-CoA + AMP + PPi in the cytosol_0. Phenylacetate CoA ligase (EC 6.2.1.30), encoded by fig|83333.1.peg.1388.
- Phenylacetyl-CoA + NADPH + H+ + O2 => NADP + H2O + Ring 1,2-epoxyphenylacetyl-CoA in the cytosol_0. CustomReaction, encoded by fig|83333.1.peg.1378 and fig|83333.1.peg.1379 and fig|83333.1.peg.1380 and fig|83333.1.peg.1381 and fig|83333.1.peg.1382.
- Ring 1,2-epoxyphenylacetyl-CoA <=> 2-oxepin-2(3H)-ylideneacetyl-CoA in the cytosol_0. CustomReaction, encoded by fig|83333.1.peg.1384.
- NADP + 2 H2O + 2-oxepin-2(3H)-ylideneacetyl-CoA => NADPH + 2 H+ + 3-oxo-5,6-dehydrosuberyl-CoA in the cytosol_0. CustomReaction, encoded by fig|83333.1.peg.1377.
- CoA + 3-oxo-5,6-dehydrosuberyl-CoA => Acetyl-CoA + 2,3-dehydroadipyl-CoA in the cytosol_0. CustomReaction (EC 2.3.1.223), encoded by fig|83333.1.peg.1384 and fig|83333.1.peg.1387.
- H2O + 2,3-dehydroadipyl-CoA <=> (3S)-3-Hydroxyadipyl-CoA in the cytosol_0. CustomReaction (EC 4.2.1.17), encoded by fig|83333.1.peg.1383.
- NAD + (3S)-3-Hydroxyadipyl-CoA <=> NADH + 3-Oxoadipyl-CoA + H+ in the cytosol_0. S 3 hydroxyacyl CoA NAD oxidoreductase (EC 1.1.1.35), encoded by fig|83333.1.peg.1385.
- Acetyl-CoA + Acetoacetate => Acetoacetyl-CoA + Acetate in the cytosol_0. Acetoacetyl CoA acetate CoA transferase (EC 2.8.3.8), encoded by fig|83333.1.peg.2196 and fig|83333.1.peg.2197.
- Acetyl-CoA + Butyrate => Butyryl-CoA + Acetate in the cytosol_0. Butanoyl CoA acetate CoA transferase (EC 2.8.3.8), encoded by fig|83333.1.peg.2196 and fig|83333.1.peg.2197.
- Acetyl-CoA + Hexanoate => Hexanoyl-CoA + Acetate in the cytosol_0. Acetyl CoA hexanoate CoA transferase (EC 2.8.3.8), encoded by fig|83333.1.peg.2196 and fig|83333.1.peg.2197.
- Propanal + NADP + H2O => Propionate + NADPH + 2 H+ in the cytosol_0. aldehyde dehydrogenase propanal NADP, encoded by fig|83333.1.peg.3522.
- NAD + H2O + Butanal => NADH + 2 H+ + Butyrate in the cytosol_0. aldehyde dehydrogenase butanal NAD, encoded by unknown gene.
- D-Allose + ATP => D-Allose 6-phosphate + ADP + H+ in the cytosol_0. ATP D allose 6 phosphotransferase (EC 2.7.1.55), encoded by fig|83333.1.peg.3996.
- D-Allose 6-phosphate <=> Allulose 6-phosphate in the cytosol_0. Allose 6 phosphate isomerase (EC 5.3.1.6), encoded by fig|83333.1.peg.4002.
- 2 H2O + Allantoate + 2 H+ => 2 NH3 + Ureidoglycolate + CO2 in the cytosol_0. allantoate amidohydrolase (EC 3.5.3.9), encoded by fig|83333.1.peg.512.
- NAD + Ureidoglycolate => NADH + Oxalurate + H+ in the cytosol_0. S Ureidoglycolate NAD oxidoreductase (EC 1.1.1.154), encoded by fig|83333.1.peg.513.
- D-Altronate => 2-keto-3-deoxygluconate + H2O in the cytosol_0. D Altronate hydro lyase (EC 4.2.1.7), encoded by fig|83333.1.peg.3038.
- 2-keto-3-deoxygluconate + ATP => ADP + H+ + 2-Keto-3-deoxy-6-phosphogluconate in the cytosol_0. ATP 2 dehydro 3 deoxy D gluconate 6 phosphotransferase (EC 2.7.1.45), encoded by fig|83333.1.peg.3459.
- L-Arabinose <=> L-Ribulose in the cytosol_0. L Arabinose ketol isomerase (EC 5.3.1.4), encoded by fig|83333.1.peg.63.
- L-Ribulose + ATP => ADP + H+ + L-ribulose-5-phosphate in the cytosol_0. ATP L ribulose 5 phosphotransferase (EC 2.7.1.16), encoded by fig|83333.1.peg.64.
- L-ribulose-5-phosphate <=> D-Xylulose5-phosphate in the cytosol_0. L ribulose 5 phosphate 4 epimerase (EC 5.1.3.4), encoded by fig|83333.1.peg.4108 or fig|83333.1.peg.3517 or fig|83333.1.peg.62.
- L-Ascorbate 6-phosphate + H2O => H+ + 3-keto-L-gulonate-6-phosphate in the cytosol_0. L ascorbate 6 phosphate lactonase (EC 3.1.1.-), encoded by fig|83333.1.peg.4102.
- H+ + 3-keto-L-gulonate-6-phosphate => L-Xylulose 5-phosphate + CO2 in the cytosol_0. 3 dehydro L gulonate 6 phosphate carboxy lyase (EC 4.1.1.85), encoded by fig|83333.1.peg.4106 or fig|83333.1.peg.3515.
- L-Xylulose 5-phosphate => L-ribulose-5-phosphate in the cytosol_0. L ribulose 5 phosphate 3 epimerase (EC 5.-.-.-), encoded by fig|83333.1.peg.4107.
- NADH + (E)-Cinnamate + H+ + O2 => NAD + cis-3-(3-Carboxyethenyl)-3,5-cyclohexadiene-1,2-diol in the cytosol_0. trans Cinnamate NADH oxygen oxidoreductase 2 3 hydroxylating (EC 1.14.12.19), encoded by fig|83333.1.peg.2508 and fig|83333.1.peg.2509 and fig|83333.1.peg.2510 and fig|83333.1.peg.2512.
- NAD + cis-3-(3-Carboxyethenyl)-3,5-cyclohexadiene-1,2-diol => 2,3-dihydroxicinnamic acid + NADH + H+ in the cytosol_0. 2 3 dihydroxycinnamate dehydrogenase (EC 1.3.1.-), encoded by fig|83333.1.peg.2511.
- H2O + Cytidine => Cytosine + D-Ribose in the cytosol_0. Cytidine ribohydrolase (EC 3.2.2.8), encoded by fig|83333.1.peg.2137 or fig|83333.1.peg.652 or fig|83333.1.peg.30.
- H2O + 2,3-Diaminopropionate => Pyruvate + 2 NH3 in the cytosol_0. 2 3 Diaminopropionate ammonia lyase (EC 4.3.1.15), encoded by fig|83333.1.peg.2823.
- H2O + Diacetylchitobiose-6-phosphate => N-Acetyl-D-glucosamine 6-phosphate + N-Acetyl-D-glucosamine in the cytosol_0. CustomReaction, encoded by fig|83333.1.peg.1717.
- Tetrahydropteridine + NADP <=> Dihydropteridine + NADPH + 3 H+ in the cytosol_0. 5 6 7 8 tetrahydropteridine NADPH oxidoreductase (EC 1.5.1.34), encoded by fig|83333.1.peg.576.
- NAD + Tetrahydropteridine <=> Dihydropteridine + NADH + 3 H+ in the cytosol_0. 5 6 7 8 tetrahydropteridine NADH oxidoreductase (EC 1.5.1.34), encoded by fig|83333.1.peg.576.
- NADPH + H+ + 2,5-diketo-D-gluconate => 2-Dehydro-L-gulonate + NADP in the cytosol_0. 2 5 diketo D gluconate reductase, encoded by fig|83333.1.peg.202 or fig|83333.1.peg.2960.
- 2-Dehydro-L-gulonate + NADH + H+ => NAD + GLCN in the cytosol_0. CustomReaction, encoded by fig|83333.1.peg.3485.
- NADP + GLCN <=> 5-Dehydrogluconate + NADPH + H+ in the cytosol_0. D Gluconate NADP 5 oxidoreductase (EC 1.1.1.69), encoded by fig|83333.1.peg.4176.
- NAD + L-Idonate <=> 5-Dehydrogluconate + NADH + H+ in the cytosol_0. L Idonate NAD oxidoreductase (EC 1.1.1.264), encoded by fig|83333.1.peg.4177.
- 5-Dehydrogluconate + NADPH + H+ => NADP + L-Idonate in the cytosol_0. L Idonate NADP oxidoreductase (EC 1.1.1.128), encoded by fig|83333.1.peg.4177.
- ATP + GLCN => 6-Phospho-D-gluconate + ADP + H+ in the cytosol_0. ATP D Gluconate 6 phosphotransferase (EC 2.7.1.12), encoded by fig|83333.1.peg.4178 or fig|83333.1.peg.3369.
- 2-Dehydro-L-gulonate + NADPH + H+ => NADP + GLCN in the cytosol_0. CustomReaction, encoded by fig|83333.1.peg.3485.
- 2-Dehydro-L-gulonate + NADH + H+ => NAD + L-Idonate in the cytosol_0. 2 dehydro L gulonate reductase NADH, encoded by fig|83333.1.peg.3485.
- 2-Dehydro-L-gulonate + NADPH + H+ => NADP + L-Idonate in the cytosol_0. 2 dehydro L gulonate reductase NADPH, encoded by fig|83333.1.peg.3485.
- NADH + H+ + 2,5-diketo-D-gluconate => 5-Dehydrogluconate + NAD in the cytosol_0. 2 5 diketo D gluconate reductase NADH, encoded by fig|83333.1.peg.3485.
- NADPH + H+ + 2,5-diketo-D-gluconate => 5-Dehydrogluconate + NADP in the cytosol_0. 2 5 diketo D gluconate reductase NADPH (EC 1.1.1, 1.1.1.215), encoded by fig|83333.1.peg.3485.
- NADH + 2,3-Dioxo-L-gulonate + H+ => 3-Dehydro-L-gulonate + NAD in the cytosol_0. 3 Dehydro L gulonate NAD 2 oxidoreductase (EC 1.1.1.130), encoded by fig|83333.1.peg.3509.
- 3-Dehydro-L-gulonate + ATP => ADP + H+ + 3-keto-L-gulonate-6-phosphate in the cytosol_0. ATP 3 dehydro L gulonate 6 phosphotransferase (EC 2.7.1.53), encoded by fig|83333.1.peg.3514.
- Tartrate => H2O + Oxaloacetate in the cytosol_0. R Tartrate hydro lyase (EC 4.2.1.81), encoded by fig|83333.1.peg.4034.
- L-Fucose <=> L-Fuculose in the cytosol_0. L Fucose ketol isomerase (EC 5.3.1.25), encoded by fig|83333.1.peg.2758.
- ATP + L-Fuculose => ADP + H+ + L-Fuculose1-phosphate in the cytosol_0. ATP L fuculose 1 phosphotransferase (EC 2.7.1.51), encoded by fig|83333.1.peg.2759.
- H2O + 6-Phosphosucrose => D-glucose-6-phosphate + D-Fructose in the cytosol_0. Sucrose 6 phosphate fructohydrolase (EC 3.2.1.26), encoded by unknown gene.
- D-fructose-1-phosphate + ATP => D-fructose-1,6-bisphosphate + ADP + H+ in the cytosol_0. ATP D fructose 1 phosphate 6 phosphotransferase (EC 2.7.1.56), encoded by fig|83333.1.peg.2143.
- psicoselysine <=> fructoselysine in the cytosol_0. fructoselysine 3 epimerase, encoded by fig|83333.1.peg.3307 and fig|83333.1.peg.3308.
- ATP + fructoselysine => fructoselysine Phosphate + ADP + H+ in the cytosol_0. Fructoselysine Kinase, encoded by fig|83333.1.peg.3309.
- H2O + Glycerol 2-phosphate => Glycerol + Phosphate in the cytosol_0. Glycerol 2 phosphate phosphohydrolase (EC 3.1.3.19), encoded by fig|83333.1.peg.2503.
- NAD + Glycerol <=> NADH + D-Glyceraldehyde + H+ in the cytosol_0. Glycerol NAD oxidoreductase (EC 1.1.1.1), encoded by fig|83333.1.peg.353.
- NAD + Glycerol => NADH + Glycerone + H+ in the cytosol_0. Glycerol NAD oxidoreductase (EC 1.1.1.6), encoded by fig|83333.1.peg.3864.
- Phosphoenolpyruvate + Glycerone => Pyruvate + Glycerone-phosphate in the cytosol_0. Phosphoenolpyruvate glycerone phosphotransferase (EC 2.7.1.121), encoded by fig|83333.1.peg.1186 and fig|83333.1.peg.1185 and fig|83333.1.peg.1184 and fig|83333.1.peg.2383 and fig|83333.1.peg.2384.
- Glycerol + ATP => Glycerol-3-phosphate + ADP + H+ in the cytosol_0. ATP glycerol 3 phosphotransferase (EC 2.7.1.30), encoded by fig|83333.1.peg.3845.
- H2O + Glycerol-3-phosphate => Glycerol + Phosphate in the cytosol_0. Glycerol 3 phosphate phosphohydrolase (EC 3.1.3.21), encoded by fig|83333.1.peg.808.
- Glycerol 2-phosphate + H2O => Glycerol + Phosphate in the periplasm. CustomReaction (EC 3.1.3.19), encoded by fig|83333.1.peg.3965.
- D-Mucic acid => 5-Dehydro-4-deoxy-D-glucarate + H2O in the cytosol_0. D galactarate hydro lyase (EC 4.2.1.42), encoded by fig|83333.1.peg.3073.
- 5-Dehydro-4-deoxy-D-glucarate => Pyruvate + Tartronate semialdehyde in the cytosol_0. 5 Dehydro 4 deoxy D glucarate tartronate semialdehyde lyase (EC 4.1.2.20), encoded by fig|83333.1.peg.3071.
- Hydroxypyruvate <=> Tartronate semialdehyde in the cytosol_0. Hydroxypyruvate ketol isomerase (EC 5.3.1.22), encoded by fig|83333.1.peg.504.
- NAD + Glycerate <=> NADH + H+ + Tartronate semialdehyde in the cytosol_0. Glycerate NAD oxidoreductase (EC 1.1.1.60), encoded by fig|83333.1.peg.505 or fig|83333.1.peg.3070.
- NAD + L-Galactonate => NADH + H+ + D-Tagaturonate in the cytosol_0. L galactonate oxidoreductase (EC 1.1.1.), encoded by fig|83333.1.peg.4269.
- D-Galacturonate <=> D-Tagaturonate in the cytosol_0. D Galacturonate ketol isomerase (EC 5.3.1.12), encoded by fig|83333.1.peg.3039.
- NAD + D-Altronate <=> NADH + H+ + D-Tagaturonate in the cytosol_0. D Altronate NAD 3 oxidoreductase (EC 1.1.1.58), encoded by fig|83333.1.peg.1508.
- D-Galactonate => 2-Dehydro-3-deoxy-D-galactonate + H2O in the cytosol_0. D Galactonate hydro lyase (EC 4.2.1.6), encoded by fig|83333.1.peg.3628.
- 2-Dehydro-3-deoxy-D-galactonate + ATP => ADP + 2-Dehydro-3-deoxy-D-galactonate 6-phosphate + H+ in the cytosol_0. ATP 2 dehydro 3 deoxy galactonokinase (EC 2.7.1.58), encoded by fig|83333.1.peg.3629.
- beta D-Galactose => Galactose in the periplasm. CustomReaction (EC 5.1.3.3), encoded by fig|83333.1.peg.742.
- H2O + Melibiose => D-Glucose + Galactose in the cytosol_0. alpha D Glucoside glucohydrolase (EC 3.2.1.22), encoded by fig|83333.1.peg.4031.
- ATP + Galactose <=> ADP + H+ + D-Galactose 1-phosphate in the cytosol_0. ATP D galactose 1 phosphotransferase (EC 2.7.1.6), encoded by fig|83333.1.peg.2021 or fig|83333.1.peg.743.
- D-Glucarate => 5-Dehydro-4-deoxy-D-glucarate + H2O in the cytosol_0. D Glucarate hydro lyase (EC 4.2.1.40), encoded by fig|83333.1.peg.2744 or fig|83333.1.peg.2743.
- NAD + Galactitol 1-phosphate <=> NADH + H+ + D-Tagatose 6-phosphate in the cytosol_0. Galactitol 1 phosphate NAD oxidoreductase (EC 1.1.1.251), encoded by fig|83333.1.peg.2066.
- ATP + D-Tagatose 6-phosphate => D-Tagatose 1,6-biphosphate + ADP + H+ in the cytosol_0. ATP D tagatose 6 phosphate 1 phosphotransferase (EC 2.7.1.145), encoded by fig|83333.1.peg.3835.
- Glucuronate <=> D-Fructuronate in the cytosol_0. D Glucuronate ketol isomerase (EC 5.3.1.12), encoded by fig|83333.1.peg.3039.
- NAD + D-Mannonate <=> D-Fructuronate + NADH + H+ in the cytosol_0. D Mannonate NAD 5 oxidoreductase (EC 1.1.1.57), encoded by fig|83333.1.peg.4233.
- NADH + H+ + Hydroxypyruvate => NAD + Glycerate in the cytosol_0. D Glycerate NADP 2 oxidoreductase (EC 1.1.1.29), encoded by fig|83333.1.peg.1018 or fig|83333.1.peg.3485.
- NADPH + H+ + Hydroxypyruvate => NADP + Glycerate in the cytosol_0. D Glycerate NADP 2 oxidoreductase (EC 1.1.1.79), encoded by fig|83333.1.peg.1018 or fig|83333.1.peg.3485.
- LACT + H2O => D-Glucose + Galactose in the cytosol_0. Lactose galactohydrolase (EC 3.2.1.108), encoded by fig|83333.1.peg.341.
- LACT + H2O => D-Glucose + Galactose in the periplasm. CustomReaction (EC 3.2.1.108, 3.2.1.23), encoded by fig|83333.1.peg.2106.
- L-Lyxose => L-Lyxulose in the cytosol_0. Lyxose isomerase (EC 5.3.1.-), encoded by fig|83333.1.peg.3824.
- ATP + L-Lyxulose => ADP + L-Xylulose 5-phosphate + H+ in the cytosol_0. ATP L xylulose 5 phosphotransferase (EC 2.7.1.53), encoded by fig|83333.1.peg.64 or fig|83333.1.peg.3514.
- NAD + D-Malate => Pyruvate + NADH + CO2 in the cytosol_0. Malate NAD oxidoreductase decarboxylating (EC 1.1.1.83), encoded by fig|83333.1.peg.1783.
- 2(alpha-D-Mannosyl-6-phosphate)-D-glycerate + H2O => Glycerate + D-mannose-6-phosphate in the cytosol_0. 2 O alpha mannosyl 6 phosphate D glycerate hydrolase (EC 3.2.1.170), encoded by fig|83333.1.peg.724.
- H2O + D-mannose-6-phosphate => D-Mannose + Phosphate in the cytosol_0. mannose 6 phosphate phosphatase, encoded by fig|83333.1.peg.808.
- ATP + D-Mannose => ADP + D-mannose-6-phosphate + H+ in the cytosol_0. ATP D glucose 6 phosphotransferase (EC 2.7.1.1), encoded by unknown gene.
- D-mannose-6-phosphate <=> D-Mannose1-phosphate in the cytosol_0. D Mannose 6 phosphate 1 6 phosphomutase (EC 5.4.2.8), encoded by fig|83333.1.peg.2024.
- D-Mannonate => 2-keto-3-deoxygluconate + H2O in the cytosol_0. D mannonate hydro lyase (EC 4.2.1.8), encoded by fig|83333.1.peg.4232.
- 2-Oxobutyrate + CoA => Formate + Propionyl-CoA in the cytosol_0. Acetyl CoA formate C acetyltransferase (EC 2.3.1.54), encoded by (fig|83333.1.peg.887 and fig|83333.1.peg.888 and fig|83333.1.peg.2550) or (fig|83333.1.peg.887 and fig|83333.1.peg.3060).
- Oxalate + Formyl-CoA <=> Formate + Oxalyl-CoA in the cytosol_0. formyl CoA oxalate CoA transferase (EC 2.8.3.16), encoded by fig|83333.1.peg.2347.
- H+ + Oxalyl-CoA => CO2 + Formyl-CoA in the cytosol_0. Oxalyl CoA carboxy lyase (EC 4.1.1.8), encoded by fig|83333.1.peg.2346.
- 2-Phosphoglycolate + H2O => Phosphate + Glycolate in the cytosol_0. 2 Phosphoglycolate phosphohydrolase (EC 3.1.3.18), encoded by fig|83333.1.peg.3320.
- Ubiquinone-8 + Glycolate => Ubiquinol-8 + Glyoxalate in the cytosol_0. Glycolate oxidase, encoded by fig|83333.1.peg.2929 and unknown genes.
- Menaquinone 8 + Glycolate => Menaquinol 8 + Glyoxalate in the cytosol_0. Glycolate oxidase, encoded by fig|83333.1.peg.2929 and unknown genes.
- 2-Demethylmenaquinone 8 + Glycolate => 2-Demethylmenaquinol 8 + Glyoxalate in the cytosol_0. Glycolate oxidase, encoded by fig|83333.1.peg.2929 and unknown genes.
- Phytate + 6 H2O => L-Inositol + 6 Phosphate in the periplasm. CustomReaction, encoded by fig|83333.1.peg.965.
- deoxyribose-1-phosphate <=> deoxyribose-5-phosphate in the cytosol_0. 2 Deoxy D ribose 1 phosphate 1 5 phosphomutase (EC 5.4.2.7), encoded by fig|83333.1.peg.4291.
- deoxyribose-5-phosphate => Acetaldehyde + Glyceraldehyde3-phosphate in the cytosol_0. 2 Deoxy D ribose 5 phosphate acetaldehyde lyase (EC 4.1.2.4), encoded by fig|83333.1.peg.4289.
- NADH + Phenylpropanoate + H+ + O2 => cis-3-(3-carboxyethyl)-3,5-cyclohexadiene-1,2-diol + NAD in the cytosol_0. 3 phenylpropanoate NADH oxygen oxidoreductase 2 3 hydroxylating (EC 1.14.12.19), encoded by fig|83333.1.peg.2508 and fig|83333.1.peg.2509 and fig|83333.1.peg.2510 and fig|83333.1.peg.2512.
- cis-3-(3-carboxyethyl)-3,5-cyclohexadiene-1,2-diol + NAD => NADH + 2,3-Dihydroxyphenylpropanoate + H+ in the cytosol_0. 2 3 dihydroxyphenylpropionate dehydrogenase (EC 1.3.1.-), encoded by fig|83333.1.peg.2511.
- ATP + Ribose 1-phosphate => ADP + H+ + Ribose 1,5-bisphosphate in the cytosol_0. ribose 1 phosphokinase, encoded by unknown gene.
- ATP + Ribose 1,5-bisphosphate => PRPP + ADP in the cytosol_0. ATP ribose 1 5 bisphosphate phosphotransferase (EC 2.7.4.23), encoded by fig|83333.1.peg.4006.
- H2O + ribose-5-phosphate => D-Ribose + Phosphate in the periplasm. CustomReaction, encoded by fig|83333.1.peg.3965.
- L-Rhamnose <=> L-Rhamnulose in the cytosol_0. L Rhamnose ketol isomerase (EC 5.3.1.14), encoded by fig|83333.1.peg.3824.
- ATP + L-Rhamnulose => L-Rhamnulose 1-phosphate + ADP + H+ in the cytosol_0. ATP L rhamnulose 1 phosphotransferase (EC 2.7.1.5), encoded by fig|83333.1.peg.3825.
- Tartrate => H2O + Oxaloacetate in the cytosol_0. R Tartrate hydro lyase (EC 4.2.1.81), encoded by fig|83333.1.peg.3009 and fig|83333.1.peg.3010.
- 2-Oxoglutarate + Taurine + O2 => Aminoacetaldehyde + Succinate + H+ + Sulfite + CO2 in the cytosol_0. Taurine 2 oxoglutarate O2 oxidoreductase sulfite forming (EC 1.14.11.17), encoded by fig|83333.1.peg.365.
- H2O + TRHL => 2 D-Glucose in the periplasm. CustomReaction (EC 3.2.1.28), encoded by fig|83333.1.peg.1183.
- H2O + UDP-N-acetyl-D-galactosamine => N-Acetyl-D-galactosamine 1-phosphate + UMP + 2 H+ in the periplasm. CustomReaction (EC 3.6.1.45), encoded by fig|83333.1.peg.476.
- N-Acetyl-D-galactosamine 1-phosphate + H2O => Phosphate + N-Acetyl-D-chondrosamine in the periplasm. CustomReaction (EC 3.1.3.10), encoded by unknown gene.
- UDP-N-acetylglucosamine + H2O => N-Acetyl-D-glucosamine1-phosphate + UMP + 2 H+ in the periplasm. CustomReaction (EC 3.6.1.45), encoded by fig|83333.1.peg.476.
- N-Acetyl-D-glucosamine1-phosphate + H2O => N-Acetyl-D-glucosamine + Phosphate in the periplasm. CustomReaction (EC 3.1.3.10), encoded by unknown gene.
- H2O + UDP-galactose => UMP + 2 H+ + D-Galactose 1-phosphate in the periplasm. CustomReaction (EC 3.6.1.45), encoded by fig|83333.1.peg.476.
- H2O + D-Galactose 1-phosphate => Galactose + Phosphate in the periplasm. CustomReaction (EC 3.1.3.94), encoded by fig|83333.1.peg.989.
- UDP-glucose + H2O => UMP + 2 H+ + Glucose-1-phosphate in the periplasm. CustomReaction (EC 3.6.1.45, 3.6.1.8, 3.6.1.9), encoded by fig|83333.1.peg.476.
- H2O + UDPglucuronate => UMP + 2 H+ + D-Glucuronate 1-phosphate in the periplasm. CustomReaction, encoded by fig|83333.1.peg.476.
- H2O + D-Glucuronate 1-phosphate => Glucuronate + Phosphate in the periplasm. CustomReaction, encoded by unknown gene.
- Uridine + H2O => Uracil + D-Ribose in the cytosol_0. Uridine ribohydrolase (EC 3.2.2.8), encoded by fig|83333.1.peg.2137 or fig|83333.1.peg.652 or fig|83333.1.peg.30.
- Xylose <=> D-Lyxulose in the cytosol_0. D Xylose ketol isomerase (EC 5.3.1.5), encoded by fig|83333.1.peg.3499.
- D-Lyxulose + ATP => ADP + D-Xylulose5-phosphate + H+ in the cytosol_0. ATP D xylulose 5 phosphotransferase (EC 2.7.1.17), encoded by fig|83333.1.peg.64 or fig|83333.1.peg.3498.
- NADP + H2O + gamma-glutamyl-gamma-butyraldehyde <=> gamma-Glutamyl-GABA + NADPH + 2 H+ in the cytosol_0. gamma glutamyl gamma aminobutyric acid dehydrogenase (EC 1.2.1.-), encoded by fig|83333.1.peg.1288.
- H2O + gamma-Glutamyl-GABA => L-Glutamate + GABA in the cytosol_0. 4 Glutamylaminobutanoate amidohydrolase (EC 3.5.1.94), encoded by fig|83333.1.peg.1286.
- L-Glutamate + Putrescine + ATP => gamma-glutamyl-putrescine + ADP + H+ + Phosphate in the cytosol_0. gamma glutamyl putrescine synthase (EC 6.3.1.11), encoded by fig|83333.1.peg.1285.
- gamma-glutamyl-putrescine + H2O + O2 => NH3 + H2O2 + gamma-glutamyl-gamma-butyraldehyde in the cytosol_0. gamma glutamyl putrescine oxidase, encoded by fig|83333.1.peg.1289.

Genes: fig|83333.1.peg.3485, fig|83333.1.peg.344, fig|83333.1.peg.3514, fig|83333.1.peg.4176, fig|83333.1.peg.3140, fig|83333.1.peg.2663, fig|83333.1.peg.1907, fig|83333.1.peg.3505, fig|83333.1.peg.2853, fig|83333.1.peg.2196, fig|83333.1.peg.2197, fig|83333.1.peg.3979, fig|83333.1.peg.2396, fig|83333.1.peg.3169, fig|83333.1.peg.30, fig|83333.1.peg.667, fig|83333.1.peg.353, fig|83333.1.peg.1375, fig|83333.1.peg.1288, fig|83333.1.peg.3522, fig|83333.1.peg.3996, fig|83333.1.peg.4002, fig|83333.1.peg.512, fig|83333.1.peg.3997, fig|83333.1.peg.3038, fig|83333.1.peg.3351, fig|83333.1.peg.3167, fig|83333.1.peg.3166, fig|83333.1.peg.63, fig|83333.1.peg.4102, fig|83333.1.peg.2508, fig|83333.1.peg.2509, fig|83333.1.peg.2510, fig|83333.1.peg.2512, fig|83333.1.peg.2137, fig|83333.1.peg.652, fig|83333.1.peg.2823, fig|83333.1.peg.1717, fig|83333.1.peg.3629, fig|83333.1.peg.3459, fig|83333.1.peg.3628, fig|83333.1.peg.1383, fig|83333.1.peg.1186, fig|83333.1.peg.1185, fig|83333.1.peg.1184, fig|83333.1.peg.2383, fig|83333.1.peg.2384, fig|83333.1.peg.2511, fig|83333.1.peg.345, fig|83333.1.peg.576, fig|83333.1.peg.202, fig|83333.1.peg.2960, fig|83333.1.peg.3509, fig|83333.1.peg.4289, fig|83333.1.peg.4034, fig|83333.1.peg.808, fig|83333.1.peg.2758, fig|83333.1.peg.2759, fig|83333.1.peg.2694, fig|83333.1.peg.2756, fig|83333.1.peg.2347, fig|83333.1.peg.2143, fig|83333.1.peg.3306, fig|83333.1.peg.3307, fig|83333.1.peg.3308, fig|83333.1.peg.3309, fig|83333.1.peg.2503, fig|83333.1.peg.3965, fig|83333.1.peg.3544, fig|83333.1.peg.668, fig|83333.1.peg.989, fig|83333.1.peg.3073, fig|83333.1.peg.4269, fig|83333.1.peg.2021, fig|83333.1.peg.743, fig|83333.1.peg.742, fig|83333.1.peg.4031, fig|83333.1.peg.1286, fig|83333.1.peg.1289, fig|83333.1.peg.1285, fig|83333.1.peg.455, fig|83333.1.peg.3071, fig|83333.1.peg.2744, fig|83333.1.peg.2743, fig|83333.1.peg.2066, fig|83333.1.peg.3864, fig|83333.1.peg.2929, fig|83333.1.peg.3845, fig|83333.1.peg.4178, fig|83333.1.peg.3369, fig|83333.1.peg.3039, fig|83333.1.peg.1385, fig|83333.1.peg.391, fig|83333.1.peg.346, fig|83333.1.peg.349, fig|83333.1.peg.504, fig|83333.1.peg.1018, fig|83333.1.peg.4177, fig|83333.1.peg.4106, fig|83333.1.peg.3515, fig|83333.1.peg.341, fig|83333.1.peg.2106, fig|83333.1.peg.1403, fig|83333.1.peg.2755, fig|83333.1.peg.3824, fig|83333.1.peg.3535, fig|83333.1.peg.1783, fig|83333.1.peg.1599, fig|83333.1.peg.4233, fig|83333.1.peg.724, fig|83333.1.peg.331, fig|83333.1.peg.328, fig|83333.1.peg.330, fig|83333.1.peg.118, fig|83333.1.peg.400, fig|83333.1.peg.3352, fig|83333.1.peg.2870, fig|83333.1.peg.2868, fig|83333.1.peg.4232, fig|83333.1.peg.887, fig|83333.1.peg.888, fig|83333.1.peg.2550, fig|83333.1.peg.3060, fig|83333.1.peg.347, fig|83333.1.peg.2346, fig|83333.1.peg.1377, fig|83333.1.peg.1384, fig|83333.1.peg.1387, fig|83333.1.peg.1378, fig|83333.1.peg.1379, fig|83333.1.peg.1380, fig|83333.1.peg.1381, fig|83333.1.peg.1382, fig|83333.1.peg.1388, fig|83333.1.peg.3835, fig|83333.1.peg.3320, fig|83333.1.peg.2649, fig|83333.1.peg.678, fig|83333.1.peg.965, fig|83333.1.peg.2024, fig|83333.1.peg.3061, fig|83333.1.peg.2871, fig|83333.1.peg.3315, fig|83333.1.peg.4291, fig|83333.1.peg.2271, fig|83333.1.peg.4006, fig|83333.1.peg.3690, fig|83333.1.peg.64, fig|83333.1.peg.4108, fig|83333.1.peg.3517, fig|83333.1.peg.62, fig|83333.1.peg.3825, fig|83333.1.peg.3823, fig|83333.1.peg.2660, fig|83333.1.peg.1508, fig|83333.1.peg.3009, fig|83333.1.peg.3010, fig|83333.1.peg.365, fig|83333.1.peg.3077, fig|83333.1.peg.3082, fig|83333.1.peg.2070, fig|83333.1.peg.2071, fig|83333.1.peg.4149, fig|83333.1.peg.1881, fig|83333.1.peg.1880, fig|83333.1.peg.3452, fig|83333.1.peg.1183, fig|83333.1.peg.505, fig|83333.1.peg.3070, fig|83333.1.peg.476, fig|83333.1.peg.745, fig|83333.1.peg.744, fig|83333.1.peg.513, fig|83333.1.peg.4107, fig|83333.1.peg.3499, fig|83333.1.peg.3498